A KEGG organism pathway
Organism: Mesomycoplasma hyorhinis MCLD (Prokaryotes > Bacteria > Mycoplasmatota > Mesomycoplasma)
Genes are placed on KEGG's reference pathway by orthology. The organism may not use every step.

Reaction sequence 1
(1) alpha-D-Glucose => alpha-D-Glucose 6-phosphate. ATP + alpha-D-Glucose <=> ADP + alpha-D-Glucose 6-phosphate (R01786, EC 2.7.1.2). Catalysed by glucokinase: SRH_01175.
(2) alpha-D-Glucose 6-phosphate <=> D-Fructose 6-phosphate (R13199, EC 5.3.1.9). Catalysed by glucose-6-phosphate isomerase: SRH_02755.
(3) D-Fructose 6-phosphate => D-Fructose 1,6-bisphosphate. ATP + D-Fructose 6-phosphate <=> ADP + D-Fructose 1,6-bisphosphate (R00756, EC 2.7.1.11). Catalysed by 6-phosphofructokinase 1: SRH_03085.
(4) D-Fructose 1,6-bisphosphate <=> Glycerone phosphate + D-Glyceraldehyde 3-phosphate (R01068, EC 4.1.2.13). Catalysed by fructose-bisphosphate aldolase, class II: SRH_01635.
(5) Glycerone phosphate <=> D-Glyceraldehyde 3-phosphate. D-Glyceraldehyde 3-phosphate <=> Glycerone phosphate (R01015, EC 5.3.1.1). Catalysed by triosephosphate isomerase (TIM): SRH_01225.
(6) D-Glyceraldehyde 3-phosphate <=> 3-Phospho-D-glyceroyl phosphate. D-Glyceraldehyde 3-phosphate + Orthophosphate + NAD+ <=> 3-Phospho-D-glyceroyl phosphate + NADH + H+ (R01061, EC 1.2.1.12). Catalysed by glyceraldehyde 3-phosphate dehydrogenase (phosphorylating): SRH_02565.
(7) 3-Phospho-D-glyceroyl phosphate <=> 3-Phospho-D-glycerate. ATP + 3-Phospho-D-glycerate <=> ADP + 3-Phospho-D-glyceroyl phosphate (R01512, EC 2.7.2.3). Catalysed by phosphoglycerate kinase: pgk (SRH_03755).
(8) 3-Phospho-D-glycerate <=> 2-Phospho-D-glycerate. 2-Phospho-D-glycerate <=> 3-Phospho-D-glycerate (R01518, EC 5.4.2.12). Catalysed by 2,3-bisphosphoglycerate-independent phosphoglycerate mutase: SRH_02710.
(9) 2-Phospho-D-glycerate <=> Phosphoenolpyruvate. 2-Phospho-D-glycerate <=> Phosphoenolpyruvate + H2O (R00658, EC 4.2.1.11). Catalysed by enolase 1/2/3: eno (SRH_03515).
(10) Phosphoenolpyruvate => Pyruvate. ATP + Pyruvate <=> ADP + Phosphoenolpyruvate (R00200, EC 2.7.1.40). Catalysed by pyruvate kinase: SRH_03315.

Reaction sequence 2
(1) Acetyl-CoA <=> Acetyl phosphate. Acetyl-CoA + Orthophosphate <=> CoA + Acetyl phosphate (R00230, EC 2.3.1.8). Catalysed by phosphate acetyltransferase: eutD (SRH_00405).
(2) Acetyl phosphate <=> Acetate. ATP + Acetate <=> ADP + Acetyl phosphate (R00315, EC 2.7.2.1). Catalysed by acetate kinase: SRH_00400.

Reaction sequence 3 (genes listed for only part of it)
(1) CO2 + D-Ribulose 1,5-bisphosphate => 3-Phospho-D-glycerate. Reaction R00024. No gene is listed for this step.
(2) 3-Phospho-D-glycerate <=> 3-Phospho-D-glyceroyl phosphate. Reaction R01512 (pgk), as in step 7 of reaction sequence 1.
(3) 3-Phospho-D-glyceroyl phosphate <=> D-Glyceraldehyde 3-phosphate. Reaction R01061 (SRH_02565), as in step 6 of reaction sequence 1.
(4) D-Glyceraldehyde 3-phosphate <=> Glycerone phosphate. Reaction R01015 (SRH_01225), as in step 5 of reaction sequence 1.
(5) D-Glyceraldehyde 3-phosphate + Glycerone phosphate <=> D-Fructose 1,6-bisphosphate. Reaction R01068 (SRH_01635), as in step 4 of reaction sequence 1.
(6) D-Fructose 1,6-bisphosphate => D-Fructose 6-phosphate. Reaction R00762. No gene is listed for this step.
(7) D-Fructose 6-phosphate + D-Glyceraldehyde 3-phosphate <=> D-Erythrose 4-phosphate + D-Xylulose 5-phosphate (R01067, EC 2.2.1.1). Catalysed by transketolase: SRH_00085.
(8) D-Erythrose 4-phosphate + Glycerone phosphate => Sedoheptulose 1,7-bisphosphate. Sedoheptulose 1,7-bisphosphate <=> Glycerone phosphate + D-Erythrose 4-phosphate (R01829, EC 4.1.2.13). Catalysed by fructose-bisphosphate aldolase, class II: SRH_01635.
(9) From the product of step 7: D-Erythrose 4-phosphate + D-Fructose 6-phosphate <=> Sedoheptulose 7-phosphate + D-Glyceraldehyde 3-phosphate. Reaction R08575. No gene is listed for this step.
(10) From the product of step 8: Sedoheptulose 1,7-bisphosphate => Sedoheptulose 7-phosphate. Reaction R01845. No gene is listed for this step.
(11) Sedoheptulose 7-phosphate + D-Glyceraldehyde 3-phosphate <=> D-Ribose 5-phosphate + D-Xylulose 5-phosphate (R01641, EC 2.2.1.1). Catalysed by transketolase: SRH_00085.
(12) D-Ribose 5-phosphate <=> D-Ribulose 5-phosphate (R01056, EC 5.3.1.6). Catalysed by ribose 5-phosphate isomerase B: SRH_02425.
(13) From the product of step 11: D-Xylulose 5-phosphate <=> D-Ribulose 5-phosphate. D-Ribulose 5-phosphate <=> D-Xylulose 5-phosphate (R01529, EC 5.1.3.1). Catalysed by ribulose-phosphate 3-epimerase: SRH_03825.
(14) D-Ribulose 5-phosphate => D-Ribulose 1,5-bisphosphate. Reaction R01523. No gene is listed for this step.

Further reactions
* Glycine => L-Serine. 5,10-Methylenetetrahydrofolate + Glycine + H2O <=> Tetrahydrofolate + L-Serine (R00945, EC 2.1.2.1). Catalysed by glycine hydroxymethyltransferase: glyA (SRH_01215).
* D-Ribose 5-phosphate <=> 5-Phospho-alpha-D-ribose 1-diphosphate. ATP + D-Ribose 5-phosphate <=> AMP + 5-Phospho-alpha-D-ribose 1-diphosphate (R01049, EC 2.7.6.1). Catalysed by ribose-phosphate pyrophosphokinase: SRH_01505.
* Pyruvate => Acetyl-CoA. Pyruvate + CoA + NAD+ <=> Acetyl-CoA + CO2 + NADH + H+ (R00209, EC 1.2.1.104). Catalysed by pyruvate dehydrogenase E1 component subunit alpha: SRH_03255; pyruvate dehydrogenase E1 component subunit beta: SRH_03260; pyruvate dehydrogenase E2 component (dihydrolipoyllysine-residue acetyltransferase): SRH_03265.
* alpha-D-Glucose 6-phosphate <=> beta-D-Fructose 6-phosphate (R02740, EC 5.3.1.9). Catalysed by glucose-6-phosphate isomerase: SRH_02755.

This pathway is Carbon metabolism - Mesomycoplasma hyorhinis MCLD.
KEGG pathway mhm01200
Class: Pathway map

Carbon metabolism is the most basic aspect of life. This map presents an overall view of central carbon metabolism, where the number of carbons is shown for each compound denoted by a circle, excluding a cofactor (CoA, CoM, THF, or THMPT) that is replaced by an asterisk. The map contains carbon utilization pathways of glycolysis (map00010), pentose phosphate pathway (map00030), and citrate cycle (map00020), and six known carbon fixation pathways (map00710 and map00720) as well as some pathways of methane metabolism (map00680). The six carbon fixation pathways are: (1) reductive pentose phosphate cycle (Calvin cycle) in plants and cyanobacteria that perform oxygenic photosynthesis, (2) reductive citrate cycle in photosynthetic green sulfur bacteria and some chemolithoautotrophs, (3) 3-hydroxypropionate bi-cycle in photosynthetic green nonsulfur bacteria, two variants of 4-hydroxybutyrate pathways in Crenarchaeota called (4) hydroxypropionate-hydroxybutyrate cycle and (5) dicarboxylate-hydroxybutyrate cycle, and (6) reductive acetyl-CoA pathway in methanogenic bacteria.

Modules complete in this genome
* Glycolysis, core module involving three-carbon compounds (M00002)
* PRPP biosynthesis, ribose-5P => PRPP (M00005)
* Glycolysis (Embden-Meyerhof pathway), glucose => pyruvate (M00001)
* Phosphate acetyltransferase-acetate kinase pathway, acetyl-CoA => acetate (M00579)
